Lactobacillus fermentum F-6 (Tjmoutinho/Lactobacillus): Folate biosynthesis
Organism: Limosilactobacillus fermentum
10 reactions and 7 genes.
The model file names no subsystems; reactions are grouped by the subsystem or pathway that their identifiers have in BiGG, VMH, KEGG or MetaCyc, so a group may be only a fragment of its pathway.

1. 2-amino-4-hydroxy-6-(D-erythro-1,2,3-trihydroxypropyl)-7,8-dihydropteridine glycolaldehyde-lyase, EC 4.1.2.25
   Dihydroneopterin <=> Glycolaldehyde + 6-hydroxymethyl dihydropterin  (cytosol)
   Genes: 767453_._3_._peg_._1465

2. ATP:2-amino-4-hydroxy-6-hydroxymethyl-7,8-dihydropteridine 6'-pyrophosphotransferase, EC 2.7.6.3
   ATP + 6-hydroxymethyl dihydropterin <=> AMP + H+ + 2-Amino-4-hydroxy-6-hydroxymethyl-7-8-dihydropteridinediphosphate  (cytosol)
   Genes: 767453_._3_._peg_._1464

3. 2-amino-4-hydroxy-6-hydroxymethyl-7,8-dihydropteridine-diphosphate:4-aminobenzoate 2-amino-4-hydroxydihydropteridine-6-methenyltransferase, EC 2.5.1.15
   ABEE + 2-Amino-4-hydroxy-6-hydroxymethyl-7-8-dihydropteridinediphosphate => PPi + H+ + Dihydropteroate  (cytosol)
   Genes: 767453_._3_._peg_._1460 or 767453_._3_._peg_._1222

4. 2-amino-4-hydroxy-6-hydroxymethyl-7,8-dihydropteridine:4-aminobenzoate 2-amino-4-hydroxydihydropteridine-6-methenyltransferase, EC 2.5.1.15
   ABEE + 6-hydroxymethyl dihydropterin <=> H2O + Dihydropteroate  (cytosol)
   Genes: 767453_._3_._peg_._1460 or 767453_._3_._peg_._1222

5. 7,8-dihydropteroate:L-glutamate ligase (ADP-forming), EC 6.3.2.12, 6.3.2.17
   ATP + L-Glutamate + Dihydropteroate => ADP + Phosphate + H+ + Dihydrofolate  (cytosol)
   Genes: (767453_._3_._peg_._1462 or 767453_._3_._peg_._516) and (767453_._3_._peg_._1462 or 767453_._3_._peg_._516)

6. GTP 8,9-hydrolase, EC 3.5.4.16
   H2O + GTP => Formamidopyrimidine nucleoside triphosphate  (cytosol)
   Genes: 767453_._3_._peg_._1463

7. formamidopyrimidine nucleoside triphosphate amidohydrolase, EC 3.5.4.16
   H2O + Formamidopyrimidine nucleoside triphosphate <=> Formate + H+ + 2,5-Diaminopyrimidine nucleoside triphosphate  (cytosol)
   Genes: 767453_._3_._peg_._1463

8. 2,5-Diaminopyrimidine nucleoside triphosphate mutase, EC 3.5.4.16
   2,5-Diaminopyrimidine nucleoside triphosphate <=> 2,5-Diamino-6-(5'-triphosphoryl-3',4'-trihydroxy-2'-oxopentyl)- amino-4-oxopyrimidine  (cytosol)
   Genes: 767453_._3_._peg_._1463

9. 2-Amino-4-hydroxy-6-(erythro-1,2,3-trihydroxypropyl) dihydropteridine triphosphate hydrolase, EC 3.5.4.16
   2,5-Diamino-6-(5'-triphosphoryl-3',4'-trihydroxy-2'-oxopentyl)- amino-4-oxopyrimidine => H2O + 7,8-Dihydroneopterin 3'-triphosphate  (cytosol)
   Genes: 767453_._3_._peg_._1463

10. Tetrahydrofolate:L-glutamate gamma-ligase (ADP-forming), EC 6.3.2.17
   ATP + L-Glutamate + Tetrahydrofolate => ADP + Phosphate + H+ + THF-L-glutamate  (cytosol)
   Genes: (767453_._3_._peg_._1462 or 767453_._3_._peg_._516) and (767453_._3_._peg_._1462 or 767453_._3_._peg_._516)